One subsystem of EMBL GEMs Bacillus pseudofirmus OF4, a genome-scale metabolic model of Bacillus pseudofirmus OF4: 4 reactions and 4 genes.
The model file names no subsystems; reactions are grouped by the subsystem or pathway that their identifiers have in BiGG, VMH, KEGG or MetaCyc, so a group may be only a fragment of its pathway.

1. Adenylate kinase (Inorganic triphosphate), EC 2.7.4.3
   AMP + Inorganic triphosphate <=> ADP + Diphosphate  (cytosol)
   Genes: WP_012957157.1

2. CMP deaminase, EC 3.5.4.12
   CMP + H+ + H2O => Ammonium + UMP  (cytosol)
   Genes: WP_012958071.1

3. CTP synthase  NH3, EC 6.3.4.2
   ATP + Ammonium + UTP => ADP + CTP + 2 H+ + Phosphate  (cytosol)
   Genes: WP_012960736.1

4. 5-Methylcytosine aminohydrolase, EC 3.5.4.1
   H+ + H2O + 5-Methylcytosine <=> Ammonium + Thymine  (cytosol)
   Genes: WP_081457706.1

Genes: WP_012957157.1, WP_012958071.1, WP_012960736.1, WP_081457706.1

Subsystem: Nucleotide Metabolism